One subsystem of The Consensus Genome-Scale Metabolic Model of Yeast (hongzhonglu/digital_cell_course), a genome-scale metabolic model of Saccharomyces cerevisiae S288C: 27 reactions and 22 genes.

1. aspartate kinase, EC 2.7.2.4
   ATP + L-aspartate => 4-phospho-L-aspartate + ADP  (cytoplasm)
   Genes: HOM3
   Evidence: PMID 9315655

2. aspartate-semialdehyde dehydrogenase, EC 1.2.1.11
   4-phospho-L-aspartate + H+ + NADPH => L-aspartate 4-semialdehyde + NADP(+) + phosphate  (cytoplasm)
   Genes: HOM2
   Evidence: PMID 2570346

3. homoserine dehydrogenase (NADH), EC 1.1.1.3
   H+ + L-aspartate 4-semialdehyde + NADH => L-homoserine + NAD  (cytoplasm)
   Genes: HOM6
   Evidence: PMID 8500624, 11341914

4. homoserine kinase, EC 2.7.1.39
   ATP + L-homoserine => ADP + H+ + O-phospho-L-homoserine  (cytoplasm)
   Genes: THR1
   Evidence: PMID 8973190

5. threonine synthase, EC 4.2.3.1
   H2O + O-phospho-L-homoserine => L-threonine + phosphate  (cytoplasm)
   Genes: THR4
   Evidence: PMID 8082795

6. L-threonine deaminase, EC 4.3.1.17, 4.3.1.19
   L-threonine => 2-oxobutanoate + ammonium  (cytoplasm)
   Genes: CHA1
   Evidence: PMID 1628804

7. threonine aldolase, EC 4.1.2.48
   L-threonine => acetaldehyde + L-glycine  (cytoplasm)
   Genes: GLY1
   Evidence: PMID 9151955

8. glycine hydroxymethyltransferase, EC 2.1.2.1
   L-serine + THF <=> 5,10-methylenetetrahydrofolate + H2O + L-glycine  (cytoplasm)
   Genes: SHM2
   Evidence: PMID 8852837
   Note: alternative MetaNetX ID MNXR124474 (PR #220)

9. homoserine dehydrogenase (NADP), EC 1.1.1.3
   H+ + L-aspartate 4-semialdehyde + NADPH => L-homoserine + NADP(+)  (cytoplasm)
   Genes: HOM6
   Evidence: PMID 8500624

10. L-allo-threonine dehydrogenase, EC 1.1.1.381
   L-allothreonine + NADP(+) <=> H+ + L-2-amino-3-oxobutanoate + NADPH  (cytoplasm)
   Genes: ORA1
   Evidence: PMID 12535615

11. glycine C-acetyltransferase
   coenzyme A + L-2-amino-3-oxobutanoate => acetyl-CoA + L-glycine  (cytoplasm)
   Evidence: PMID 3086094

12. L-2-amino-3-oxobutanoate decarboxylation (spontaneous)
   H+ + L-2-amino-3-oxobutanoate => aminoacetone + carbon dioxide  (cytoplasm)

13. Aminoacetone:oxygen oxidoreductase(deaminating)(flavin-containing)
   aminoacetone + H2O + oxygen => ammonium + hydrogen peroxide + methylglyoxal  (cytoplasm)
   Evidence: PMID 3086094

14. L-serine dehydrogenase, EC 1.1.1.381
   L-serine + NADP(+) => H+ + L-alpha-formylglycine + NADPH  (cytoplasm)
   Genes: ORA1
   Evidence: PMID 12535615

15. glycine hydroxymethyltransferase, EC 2.1.2.1
   L-serine + THF <=> 5,10-methylenetetrahydrofolate + H2O + L-glycine  (mitochondrion)
   Genes: SHM1
   Evidence: PMID 22672422, 8852837
   Note: alternative MetaNetX ID MNXR124474 (PR #220)

16. glycine cleavage system, EC 1.4.4.2, 1.8.1.4, 2.1.2.10
   L-glycine + NAD + THF => 5,10-methylenetetrahydrofolate + ammonium + carbon dioxide + NADH  (mitochondrion)
   Genes: GCV3 and GCV1 and LPD1 and GCV2

17. glycine-cleavage complex (lipoamide), EC 1.2.4.2, 1.4.4.2, 1.8.1.4, 2.1.2.10, 2.3.1.61
   dihydrolipoamide + NAD => H+ + lipoamide + NADH  (mitochondrion)
   Genes: (GCV3 and GCV1 and LPD1 and GCV2) or (KGD2 and LPD1 and KGD1)

18. L-allo-threonine aldolase, EC 4.1.2.48
   L-allothreonine => acetaldehyde + L-glycine  (cytoplasm)
   Genes: GLY1
   Evidence: PMID 9151955

19. L-threonine deaminase, EC 4.3.1.19
   L-threonine => 2-oxobutanoate + ammonium  (mitochondrion)
   Genes: ILV1
   Evidence: PMID 3289762

20. phosphoglycerate dehydrogenase, EC 1.1.1.399, 1.1.1.95
   3-phosphonato-D-glycerate(3-) + NAD => 3-phospho-hydroxypyruvate + H+ + NADH  (cytoplasm)
   Genes: SER3 or SER33
   Evidence: PMID 12525494

21. phosphoserine transaminase, EC 2.6.1.52
   3-phospho-hydroxypyruvate + L-glutamate => 2-oxoglutarate + 3-phospho-serine  (cytoplasm)
   Genes: SER1
   Evidence: PMID 8017107

22. phosphoglycerate dehydrogenase, EC 1.1.1.95
   NAD + 2-hydroxyglutarate <=> 2-oxoglutarate + H+ + NADH  (cytoplasm)
   Genes: SER33 or SER3
   Note: metabolites observed in metabolomics data (PR #156)

23. phosphoserine phosphatase (L-serine), EC 3.1.3.3
   3-phospho-serine + H2O => L-serine + phosphate  (cytoplasm)
   Genes: SER2
   Evidence: PMID 1326413

24. cystathionine beta-synthase, EC 4.2.1.22
   L-homocysteine + L-serine => H2O + L-cystathionine  (cytoplasm)
   Genes: CYS4
   Evidence: PMID 10766767

25. L-serine deaminase, EC 4.3.1.17, 4.3.1.19
   L-serine => ammonium + pyruvate  (cytoplasm)
   Genes: CHA1
   Evidence: PMID 2194168

26. acid phosphatase / phosphotransferase, EC 3.1.3.-
   H2O + O-phospho-L-threonine => L-threonine + phosphate  (cytoplasm)
   Note: added after the Biolog update (PR #149); rhea:30579;O-phospho-L-threonine_P Source

27. D-O-Phosphoserine phosphohydrolase, EC 3.1.3.3
   H2O + O-phosphonatooxy-D-serine(2-) <=> phosphate + D-Serine  (cytoplasm)
   Note: added after the Biolog update (PR #149); rhea:24873;O-phosphonatooxy-D-serine(2-)_P Source

Subsystem: Glycine, serine and threonine metabolism